Pathway: ABC transporters - Desulfovibrio sp. 86
KEGG pathway delf02010
Organism: Desulfovibrio sp. 86 (Prokaryotes > Bacteria > Thermodesulfobacteriota > Desulfovibrio)
Genes are placed on KEGG's reference pathway by orthology. The organism may not use every step.
Only part of this genome's gene assignments is listed here.
Class: Environmental Information Processing > Membrane transport

The ATP-binding cassette (ABC) transporters form one of the largest known protein families, and are widespread in bacteria, archaea, and eukaryotes. They couple ATP hydrolysis to active transport of a wide variety of substrates such as ions, sugars, lipids, sterols, peptides, proteins, and drugs. The structure of a prokaryotic ABC transporter usually consists of three components; typically two integral membrane proteins each having six transmembrane segments, two peripheral proteins that bind and hydrolyze ATP, and a periplasmic (or lipoprotein) substrate-binding protein. Many of the genes for the three components form operons as in fact observed in many bacterial and archaeal genomes. On the other hand, in a typical eukaryotic ABC transporter, the membrane spanning protein and the ATP-binding protein are fused, forming a multi-domain protein with the membrane-spanning domain (MSD) and the nucleotide-binding domain (NBD).

Interactions and regulation (reference wiring, genes placed by orthology)
- Key: -> activation, -| inhibition, => induced expression, =| repressed expression, --- binding, -+- dissociation, ..> indirect effect, -/- lost interaction, ... state change.
- Orthophosphate is linked to the complex of pstB + DESU86_1781 [pstS] (relation type not given)
- Tungstate is linked to the complex of tupB + tupA (relation type not given)
- Orthophosphoric monoester is linked to the complex of phnC + phnE + phnD (relation type not given)
- Alkanesulfonate is linked to cmpD (relation type not given)
- L-Glutamate/L-Aspartate is linked to the complex of gltL + gltJ + gltK + gltI (relation type not given)
- Molybdate is linked to DESU86_1487 [modA] (relation type not given)
- L-Valine/L-Leucine/L-Isoleucine is linked to the complex of braG/livF + braF/livG + DESU86_0440 [livK] (relation type not given)
- D-Methionine is linked to the complex of metN + metI (relation type not given)
- Phospholipid is linked to DESU86_2306 [mlaC] (relation type not given)

Genes
- braF (DESU86_0250): branched-chain amino acid transport system ATP-binding protein [K01995]
- livG (DESU86_0443): branched-chain amino acid transport system ATP-binding protein [K01995]
- braF (DESU86_1222): branched-chain amino acid transport system ATP-binding protein [K01995]
- braF (DESU86_2228): branched-chain amino acid transport system ATP-binding protein [K01995]
- braF (DESU86_3061): branched-chain amino acid transport system ATP-binding protein [K01995]
- braG (DESU86_0249): branched-chain amino acid transport system ATP-binding protein [K01996]
- braG (DESU86_0444): branched-chain amino acid transport system ATP-binding protein [K01996]
- braG (DESU86_1223): branched-chain amino acid transport system ATP-binding protein [K01996]
- livF (DESU86_2229): branched-chain amino acid transport system ATP-binding protein [K01996]
- livF (DESU86_3060): branched-chain amino acid transport system ATP-binding protein [K01996]
- DESU86_0440: conserved exported protein of unknown function [K01999]
- DESU86_1487: Molybdenum ABC transporter, periplasmic molybdate-binding protein [K02020]
- pstB (DESU86_2406): high-affinity phosphate transport protein (ABC superfamily, atp_bind) [K02036; EC 7.3.2.1]
- DESU86_1781: Phosphate binding protein (Modular protein) [K02040]
- phnC (DESU86_1978): phosphonate transport system ATP-binding protein [K02041; EC 7.3.2.2]
- phnE (DESU86_1976): phosphonate transport system permease protein [K02042]
- phnD (DESU86_1977): phosphonate transport system substrate-binding protein [K02044]
- metN (DESU86_2930): D-methionine transport system ATP-binding protein [K02071]
- metI (DESU86_2929): D-methionine transport system permease protein [K02072]
- tupA (DESU86_0632): tungstate transport system substrate-binding protein [K05772]
- tupB (DESU86_0631): tungstate transport system permease protein [K05773]
- DESU86_2306: Toluene tolerance family protein [K07323]
- gltI (DESU86_2905): glutamate/aspartate transport system substrate-binding protein [K10001]
- gltK (DESU86_2903): glutamate/aspartate transport system permease protein [K10002]
- gltJ (DESU86_2904): glutamate/aspartate transport system permease protein [K10003]
- gltL (DESU86_2902): glutamate/aspartate transport system ATP-binding protein [K10004; EC 7.4.2.1]
- cmpD (DESU86_1363): Bicarbonate transport ATP-binding protein CmpD [K15555; EC 7.6.2.14]
